Pyruvate metabolism in Gardnerella vaginalis
Subsystem of 2702.439 (emmamglass/bacterialvaginosis_interactions), a genome-scale metabolic model of Gardnerella vaginalis. It holds 4 reactions and 4 genes.
The model file names no subsystems; reactions are grouped by the subsystem or pathway that their identifiers have in BiGG, VMH, KEGG or MetaCyc, so a group may be only a fragment of its pathway.
The model names genes by KEGG entries, such as hde:HDEF_2129. These are probably homologs, not this organism's own genes.

- (R)-S-Lactoylglutathione + H2O <-> GSH + D-Lactate + H+ in the cytosol. Glyoxalase Ii (EC 3.1.2.6), encoded by hde:HDEF_2129.
- NTP + Pyruvate <-> NDP + Phosphoenolpyruvate + H+ in the cytosol. NTP:pyruvate O2-phosphotransferase (EC 2.7.1.40), encoded by gvg:HMPREF0421_20976.
- H2O + CO2 + Phosphoenolpyruvate <-> Phosphate + Oxaloacetate + H+ in the cytosol. Phosphoenolpyruvate Carboxylase (EC 4.1.1.31), encoded by gvh:HMPREF9231_0029.
- CoA + Pyruvate <-> Acetyl-CoA + Formate in the cytosol. Pyruvate Formate Lyase (EC 2.3.1.54), encoded by gvg:HMPREF0421_20633.